Alanine, aspartate and glutamate metabolism in Curtobacterium sp. Leaf154
Subsystem of Curtobacterium sp. Leaf154 (dtriadis/ModelSEEDpy), a genome-scale metabolic model of Curtobacterium sp. Leaf154. It holds 17 reactions and 29 genes.
The model file names no subsystems; reactions are grouped by the subsystem or pathway that their identifiers have in BiGG, VMH, KEGG or MetaCyc, so a group may be only a fragment of its pathway.

- H2O + NADP + 4-Oxobutanoate → NADPH + Succinate + 2 H+ in the cytosol. Succinate-semialdehyde:NADP+ oxidoreductase (EC 1.2.1.16, 1.2.1.79), encoded by ASF75_RS09470.
- L-Alanine + Glyoxalate ⇌ Pyruvate + Glycine in the cytosol. L-Alanine:glyoxylate aminotransferase (EC 2.6.1.44), encoded by ASF75_RS08450.
- H2O + NAD + L-Alanine ⇌ NADH + NH3 + Pyruvate + H+ in the cytosol. L-Alanine:NAD+ oxidoreductase (deaminating) (EC 1.4.1.1), encoded by ASF75_RS07735 or ASF75_RS08320.
- H2O + 2 ATP + CO2 + NH3 → 2 ADP + Phosphate + 3 H+ + Carbamoylphosphate in the cytosol. Carbon-dioxide:ammonia ligase (ADP-forming,carbamate-phosphorylating) (EC 6.3.4.16, 6.3.4.16-), encoded by ASF75_RS06495.
- 2 H2O + NADP + 1-Pyrroline-5-carboxylate ⇌ NADPH + L-Glutamate + H+ in the cytosol. (S)-1-pyrroline-5-carboxylate:NADP+ oxidoreductase (EC 1.5.1.12), encoded by ASF75_RS00305 or ASF75_RS14370.
- L-Glutamine + D-fructose-6-phosphate ⇌ L-Glutamate + D-Glucosamine phosphate in the cytosol. L-glutamine:D-fructose-6-phosphate isomerase (deaminating) (EC 2.6.1.16), encoded by ASF75_RS04095 or ASF75_RS13015.
- ATP + NH3 + L-Glutamate → ADP + Phosphate + L-Glutamine + H+ in the cytosol. L-Glutamate:ammonia ligase (ADP-forming) (EC 6.3.1.2), encoded by ASF75_RS01655 or ASF75_RS01680.
- H2O + ATP + L-Aspartate + L-Glutamine → PPi + AMP + L-Glutamate + 2 H+ + L-Asparagine in the cytosol. L-aspartate:L-glutamine amido-ligase (AMP-forming) (EC 6.3.5.4), encoded by ASF75_RS14880.
- H2O + NADP + L-Glutamate ⇌ NADPH + NH3 + 2-Oxoglutarate + H+ in the cytosol. L-Glutamate:NADP+ oxidoreductase (deaminating) (EC 1.4.1.3, 1.4.1.4), encoded by ASF75_RS03310 or ASF75_RS03315 or ASF75_RS07220.
- 2-Oxoglutarate + L-Aspartate ⇌ L-Glutamate + Oxaloacetate in the cytosol. L-Aspartate:2-oxoglutarate aminotransferase (EC 2.6.1.1), encoded by ASF75_RS00805 or ASF75_RS05120 or ASF75_RS09055 or ASF75_RS13355 or ASF75_RS16065 or ASF75_RS06295.
- NADP + 2 L-Glutamate ⇌ NADPH + 2-Oxoglutarate + L-Glutamine + H+ in the cytosol. L-Glutamate:NADP+ oxidoreductase (transaminating) (EC 1.4.1.13), encoded by ASF75_RS03310 and (ASF75_RS03315 or ASF75_RS07220).
- H2O + L-Glutamine → NH3 + L-Glutamate in the cytosol. L-Glutamine amidohydrolase (EC 3.5.1.2, 3.5.1.38, 6.3.5.4), encoded by ASF75_RS03425 and ASF75_RS03430.
- H2O + L-Asparagine → NH3 + L-Aspartate in the cytosol. L-Asparagine amidohydrolase (EC 3.5.1.1, 3.5.1.38), encoded by ASF75_RS12670.
- H2O + O2 + L-Aspartate → NH3 + H2O2 + Oxaloacetate in the cytosol. L-Aspartic acid:oxygen oxidoreductase (deaminating) (EC 1.4.3.16, 1.4.3.2), encoded by ASF75_RS08635.
- ATP + L-Aspartate + Citrulline → PPi + AMP + 2 H+ + L-Argininosuccinate in the cytosol. L-Citrulline:L-aspartate ligase (AMP-forming) (EC 6.3.4.5), encoded by ASF75_RS11800 or ASF75_RS12105.
- L-Argininosuccinate ⇌ L-Arginine + Fumarate in the cytosol. 2-(Nomega-L-arginino)succinate arginine-lyase (fumarate-forming) (EC 4.3.2.1), encoded by ASF75_RS11795.
- L-Aspartate ⇌ NH3 + Fumarate in the cytosol. L-Aspartate ammonia-lyase (EC 3.5.1.38, 4.3.1.1), encoded by ASF75_RS10845.

Genes: ASF75_RS09470, ASF75_RS08635, ASF75_RS14880, ASF75_RS11795, ASF75_RS08450, ASF75_RS04095, ASF75_RS13015, ASF75_RS01655, ASF75_RS01680, ASF75_RS06495, ASF75_RS03425, ASF75_RS03430, ASF75_RS03310, ASF75_RS03315, ASF75_RS07220, ASF75_RS07735, ASF75_RS08320, ASF75_RS00805, ASF75_RS05120, ASF75_RS09055, ASF75_RS13355, ASF75_RS16065, ASF75_RS06295, ASF75_RS11800, ASF75_RS12105, ASF75_RS12670, ASF75_RS10845, ASF75_RS00305, ASF75_RS14370